iGC535_FructoseHigh (abzuniga22/gem3): Alternate Carbon Metabolism
Organism: Nitrosomonas europaea
13 reactions and 14 genes.

1. UDPglucose 4-epimerase, EC 5.1.3.2
   UDPglucose <-> UDPgalactose  (cytosol)
   Genes: (ALW85_RS02645) and (ALW85_RS03550)

2. 3-oxoadipyl-CoA thiolase, EC 2.3.1.16, 2.3.1.174
   CoA + 3-Oxoadipyl-CoA -> Acetyl-CoA + Succinyl-CoA  (cytosol)
   Genes: (ALW85_RS07980) or (ALW85_RS11820)
   Note: Reaction included by getModelFromHomology

3. Acetate-CoA ligase (ADP-forming), EC 6.2.1.13
   ATP + CoA + Propionate (n-C3:0) -> ADP + Phosphate + Propanoyl-CoA  (cytosol)
   Genes: ALW85_RS12210
   Note: Reaction included by getModelFromHomology

4. Aldehyde dehydrogenase (acetaldehyde, NADP), EC 1.2.1.-, 1.2.1.4, 1.2.1.5
   Acetaldehyde + H2O + NADP+ -> Acetate + 2 H+ + NADPH  (cytosol)
   Genes: ALW85_RS10410
   Note: Reaction included by getModelFromHomology

5. Glycerol-2-phosphate phosphatase, EC 3.1.3.19
   H2O + Glycerol 2-phosphate -> Glycerol + Phosphate  (cytosol)
   Genes: ALW85_RS10165
   Note: Reaction included by getModelFromHomology

6. Glycerol kinase, EC 2.7.1.30
   ATP + Glycerol -> ADP + Glycerol 3-phosphate + H+  (cytosol)
   Genes: ALW85_RS01085
   Note: Reaction included by getModelFromHomology

7. Alcohol dehydrogenase (glycerol), EC 1.1.1.21, 1.1.1.72
   H+ + NADH + D-Glyceraldehyde <-> Glycerol + NAD+  (cytosol)
   Genes: ALW85_RS04745
   Note: Reaction included by getModelFromHomology

8. Glycolate oxidase
   Menaquinone 8 + Glycolate -> Menaquinol 8 + Glyoxylate  (cytosol)
   Genes: ALW85_RS03525 and ALW85_RS03520 and ALW85_RS03530
   Note: Reaction included by getModelFromHomology

9. Glycolate oxidase
   Glycolate + 2-Demethylmenaquinone 8 -> 2-Demethylmenaquinol 8 + Glyoxylate  (cytosol)
   Genes: ALW85_RS03525 and ALW85_RS03530 and ALW85_RS03520
   Note: Reaction included by getModelFromHomology

10. Lacaldehyde reductase (S-propane-1,2-diol forming)
   H+ + L-Lactaldehyde + NADPH -> (S)-Propane-1,2-diol + NADP+  (cytosol)
   Genes: ALW85_RS04295
   Note: Reaction included by getModelFromHomology

11. 3-oxo-5,6-dehydrosuberyl-CoA thiolase, EC 2.3.1.223
   CoA + 3-oxo-5,6-dehydrosuberyl-CoA -> Acetyl-CoA + 2,3-dehydroadipyl-CoA  (cytosol)
   Genes: ALW85_RS11820
   Note: Reaction included by getModelFromHomology

12. Propane-1,2-diol:NADP+ 1-oxidoreductase, EC 1.1.1
   H+ + NADPH + D-Lactaldehyde -> NADP+ + (R)-Propane-1,2-diol  (cytosol)
   Genes: ALW85_RS04295
   Note: Reaction included by getModelFromHomology

13. Mannose-6-phosphate isomerase, EC 5.3.1.8
   D-Mannose 6-phosphate <-> D-Fructose 6-phosphate  (cytosol)
   Genes: ALW85_RS11755
   Note: Reaction included by getModelFromHomology

Genes: ALW85_RS02645, ALW85_RS03550, ALW85_RS07980, ALW85_RS11820, ALW85_RS12210, ALW85_RS10410, ALW85_RS10165, ALW85_RS03525, ALW85_RS03520, ALW85_RS03530, ALW85_RS01085, ALW85_RS04295, ALW85_RS04745, ALW85_RS11755